pyrimidine deoxyribonucleotides de novo biosynthesis I in an organism or community that the file does not name
Subsystem of Generated by homology with MetaCyc database (JunGeng/Microbiota-D3), a genome-scale metabolic model of an organism or community that the file does not name. It holds 4 reactions and 3 genes.

reaction | equation | compartment | EC | gene rule | PMID
DTDPKIN-RXN: dTDP kinase | ATP + dTDP → ADP + dTTP | system | 2.7.4.6 | WP_004607278.1 | -
CDPREDUCT-RXN: CDP reductase | CDP + Red-Thioredoxin → dCDP + Ox-Thioredoxin + H2O | system | 1.17.4.1 | WP_004607736.1 | -
DCDPKIN-RXN: dCDP kinase | ATP + dCDP → ADP + dCTP | system | 2.7.4.6 | WP_004607278.1 | -
THYMIDYLATESYN-RXN: dTMP synthase;thymidylate synthase;5,10-methylenetetrahydrofolate:dUMP C-methyltransferase | dUMP + (-)CH2H4folate → DIHYDROFOLATE-GLU-N + dTMP | system | 2.1.1.45 | WP_004605107.1 | -